# Arginine and proline metabolism - Acinetobacter sp. C32I
KEGG pathway accx00330
Organism: Acinetobacter sp. C32I
The steps and any description are KEGG's general ones. This genome's genes are matched to them by orthology.
Only part of this genome's gene assignments is listed here.
Class: Metabolism > Amino acid metabolism

Proline degradation, proline => glutamate (module M00970, complete in this genome)
1. L-Proline => (S)-1-Pyrroline-5-carboxylate. L-Proline + Quinone <=> (S)-1-Pyrroline-5-carboxylate + Hydroquinone (R01253, EC 1.5.5.2). Catalysed by RHH-type transcriptional regulator, proline utilization regulon repressor / proline dehydrogenase / delta 1-pyrroline-5-carboxylate dehydrogenase: putA (NDN13_03000).
2. (S)-1-Pyrroline-5-carboxylate <=> L-Glutamate 5-semialdehyde. L-Glutamate 5-semialdehyde <=> (S)-1-Pyrroline-5-carboxylate + H2O (R03314). Non-enzymatic.
3. L-Glutamate 5-semialdehyde => L-Glutamate. L-Glutamate 5-semialdehyde + NADP+ + H2O <=> L-Glutamate + NADPH + H+ (R13148, EC 1.2.1.88). Catalysed by RHH-type transcriptional regulator, proline utilization regulon repressor / proline dehydrogenase / delta 1-pyrroline-5-carboxylate dehydrogenase: putA.

Arginine succinyltransferase pathway, arginine => glutamate (module M00879, partly present)
1. L-Arginine => N2-Succinyl-L-arginine. Succinyl-CoA + L-Arginine <=> CoA + N2-Succinyl-L-arginine (R00832, EC 2.3.1.109). Catalysed by arginine N-succinyltransferase: astA (NDN13_01015).
2. N2-Succinyl-L-arginine => N2-Succinyl-L-ornithine. N2-Succinyl-L-arginine + 2 H2O <=> N2-Succinyl-L-ornithine + CO2 + 2 Ammonia (R04189, EC 3.5.3.23). Catalysed by succinylarginine dihydrolase: astB (NDN13_08810).
3. N2-Succinyl-L-ornithine => N-Succinyl-L-glutamate 5-semialdehyde. Reaction R04217.
4. N-Succinyl-L-glutamate 5-semialdehyde => N-Succinyl-L-glutamate. N-Succinyl-L-glutamate 5-semialdehyde + NAD+ + H2O <=> N-Succinyl-L-glutamate + NADH + H+ (R05049, EC 1.2.1.71). Catalysed by succinylglutamic semialdehyde dehydrogenase: astD (NDN13_08815).
5. N-Succinyl-L-glutamate => L-Glutamate. Reaction R00411.

Further reactions
- L-Glutamate 5-semialdehyde => L-Glutamate. L-Glutamate 5-semialdehyde + NAD+ + H2O <=> L-Glutamate + NADH + H+ (R00245, EC 1.2.1.88). Catalysed by RHH-type transcriptional regulator, proline utilization regulon repressor / proline dehydrogenase / delta 1-pyrroline-5-carboxylate dehydrogenase: putA.
- (S)-1-Pyrroline-5-carboxylate => L-Glutamate. (S)-1-Pyrroline-5-carboxylate + NAD+ + 2 H2O <=> L-Glutamate + NADH + H+ (R00707, EC 1.2.1.88). Catalysed by RHH-type transcriptional regulator, proline utilization regulon repressor / proline dehydrogenase / delta 1-pyrroline-5-carboxylate dehydrogenase: putA.
- L-4-Hydroxyglutamate semialdehyde => L-erythro-4-Hydroxyglutamate. L-erythro-4-Hydroxyglutamate + NADH + H+ <=> L-4-Hydroxyglutamate semialdehyde + NAD+ + H2O (R05051, EC 1.2.1.88). Catalysed by RHH-type transcriptional regulator, proline utilization regulon repressor / proline dehydrogenase / delta 1-pyrroline-5-carboxylate dehydrogenase: putA.
- L-1-Pyrroline-3-hydroxy-5-carboxylate => L-erythro-4-Hydroxyglutamate. L-1-Pyrroline-3-hydroxy-5-carboxylate + NAD+ + 2 H2O <=> L-erythro-4-Hydroxyglutamate + NADH + H+ (R04444, EC 1.2.1.88). Catalysed by RHH-type transcriptional regulator, proline utilization regulon repressor / proline dehydrogenase / delta 1-pyrroline-5-carboxylate dehydrogenase: putA.
- L-1-Pyrroline-3-hydroxy-5-carboxylate => L-erythro-4-Hydroxyglutamate. L-1-Pyrroline-3-hydroxy-5-carboxylate + NADP+ + 2 H2O <=> L-erythro-4-Hydroxyglutamate + NADPH + H+ (R04445, EC 1.2.1.88). Catalysed by RHH-type transcriptional regulator, proline utilization regulon repressor / proline dehydrogenase / delta 1-pyrroline-5-carboxylate dehydrogenase: putA.

Modules complete in this genome
- Proline degradation, proline => glutamate (M00970)
